Cardiolipin Biosynthesis CL(18:1(9Z)/18:1(11Z)/20:4(5Z,8Z,11Z,14Z)/20:4(5Z,8Z,11Z,14Z)) (SMP0029007, PW029884)

Organism: Homo sapiens
Category: Metabolic

Summary
Cardiolipin (CL) is an important component of the inner mitochondrial membrane where it constitutes about 20% of the total lipid composition. It is essential for the optimal function of numerous enzymes that are involved in mitochondrial energy metabolism. (Wikipedia) Cardiolipin biosynthesis occurs mainly in the mitochondria, but there also exists an alternative synthesis route for CDP-diacylglycerol that takes place in the endoplasmic reticulum. This second route may supplement this pathway. All membrane-localized enzymes are coloured dark green in the image. First, dihydroxyacetone phosphate (or glycerone phosphate) from glycolysis is used by the cytosolic enzyme glycerol-3-phosphate dehydrogenase [NAD(+)] to synthesize sn-glycerol 3-phosphate. Second, the mitochondrial outer membrane enzyme glycerol-3-phosphate acyltransferase esterifies an acyl-group to the sn-1 position of sn-glycerol 3-phosphate to form 1-acyl-sn-glycerol 3-phosphate (lysophosphatidic acid or LPA). Third, the enzyme 1-acyl-sn-glycerol-3-phosphate acyltransferase converts LPA into phosphatidic acid (PA or 1,2-diacyl-sn-glycerol 3-phosphate) by esterifying an acyl-group to the sn-2 position of the glycerol backbone. PA is then transferred to the inner mitochondrial membrane to continue cardiolipin synthesis. Fourth, magnesium-dependent phosphatidate cytidylyltransferase catalyzes the conversion of PA into CDP-diacylglycerol. Fifth, CDP-diacylglycerol--glycerol-3-phosphate 3-phosphatidyltransferase synthesizes phosphatidylglycerophosphate (PGP). Sixth, phosphatidylglycerophosphatase and protein-tyrosine phosphatase dephosphorylates PGP to form phosphatidylglycerol (PG). Last, cardiolipin synthase catalyzes the synthesis of cardiolipin by transferring a phosphatidyl group from a second CDP-diacylglycerol to PG. It requires a divalent metal cation cofactor.

Reactions and transport
1. NADH + Dihydroxyacetone phosphate + Hydrogen Ion => NAD + Glycerol 3-phosphate; catalyst: Glycerol-3-phosphate dehydrogenase [NAD(+)], cytoplasmic (GPD1)
2. Oleoyl-CoA + Glycerol 3-phosphate => Coenzyme A + LPA(18:1(9Z)/0:0); catalyst: Glycerol-3-phosphate acyltransferase 1, mitochondrial (GPAM)
3. LPA(18:1(9Z)/0:0) + cis-Vaccenoyl-CoA => Coenzyme A + PA(18:1(9Z)/18:1(11Z)); catalyst: 1-acyl-sn-glycerol-3-phosphate acyltransferase epsilon (AGPAT5)
4. Cytidine triphosphate + PA(18:1(9Z)/18:1(11Z)) => CDP-DG(18:1(9Z)/18:1(11Z)) + Pyrophosphate; catalyst: Phosphatidate cytidylyltransferase 2 (CDS2); EC 2.7.7.41
5. CDP-DG(18:1(9Z)/18:1(11Z)) + Glycerol 3-phosphate => Cytidine monophosphate + PGP(18:1(9Z)/18:1(11Z)); catalyst: CDP-diacylglycerol--glycerol-3-phosphate 3-phosphatidyltransferase, mitochondrial (PGS1); EC 2.7.8.5
6. Water + PGP(18:1(9Z)/18:1(11Z)) => PG(18:1(9Z)/18:1(11Z)) + Phosphate; catalyst: Phosphatidylglycerophosphatase and protein-tyrosine phosphatase 1 (PTPMT1)
7. PG(18:1(9Z)/18:1(11Z)) + CDP-DG(20:4(5Z,8Z,11Z,14Z)/20:4(5Z,8Z,11Z,14Z)) => Cytidine monophosphate + CL(18:1(9Z)/18:1(11Z)/20:4(5Z,8Z,11Z,14Z)/20:4(5Z,8Z,11Z,14Z)); catalyst: Cardiolipin synthase (CRLS1)

Linked pathways
Glycolysis via Dihydroxyacetone phosphate

Proteins
Phosphatidate cytidylyltransferase 2 (CDS2, O95674); Cardiolipin synthase (CRLS1, Q9UJA2); CDP-diacylglycerol--glycerol-3-phosphate 3-phosphatidyltransferase, mitochondrial (PGS1, Q32NB8); Glycerol-3-phosphate acyltransferase 1, mitochondrial (GPAM, Q9HCL2); Glycerol-3-phosphate dehydrogenase [NAD(+)], cytoplasmic (GPD1, P21695); Phosphatidylglycerophosphatase and protein-tyrosine phosphatase 1 (PTPMT1, Q8WUK0); 1-acyl-sn-glycerol-3-phosphate acyltransferase epsilon (AGPAT5, Q9NUQ2)

Metabolites
CDP-DG(18:1(9Z)/18:1(11Z)); CDP-DG(20:4(5Z,8Z,11Z,14Z)/20:4(5Z,8Z,11Z,14Z)); CL(18:1(9Z)/18:1(11Z)/20:4(5Z,8Z,11Z,14Z)/20:4(5Z,8Z,11Z,14Z)); Coenzyme A; Cytidine monophosphate; Cytidine triphosphate; Dihydroxyacetone phosphate; Glycerol 3-phosphate; Hydrogen Ion; LPA(18:1(9Z)/0:0); NAD; NADH; Oleoyl-CoA; PA(18:1(9Z)/18:1(11Z)); PG(18:1(9Z)/18:1(11Z)); PGP(18:1(9Z)/18:1(11Z)); Phosphate; Pyrophosphate; Water; cis-Vaccenoyl-CoA

References
PMID 16678169, PMID 21173190, PMID 22409430, PMID 18238778, PMID 16460752, PMID 24549054, PMID 7772607, PMID 14702039, PMID 17974005